Path2Models BMID000000141422: Propanoate metabolism
Organism: Acidovorax ebreus (strain TPSY)
25 reactions and 44 genes.
The model assigns no subsystems; reactions are grouped by the KEGG pathway of their KEGG reaction, so a group may be only a fragment of its pathway. Arrows are two-way because the pipeline did not curate directions.

1. Acetyl-CoA:acetyl-CoA C-acetyltransferase, EC 2.3.1.16, 2.3.1.9
   CoA + acetoacetyl-CoA(4-) <=> 2 acetyl-CoA(4-)  (intracellular)
   Genes: Dtpsy_0032 or Dtpsy_0122 or Dtpsy_0142 or Dtpsy_1542 or Dtpsy_1682 or Dtpsy_1734 or Dtpsy_2019 or Dtpsy_3019 or Dtpsy_3054

2. malonyl-CoA carboxy-lyase (acetyl-CoA-forming), EC 4.1.1.9
   H(+) + malonyl-CoA(5-) <=> CO(2) + acetyl-CoA(4-)  (intracellular)
   Genes: Dtpsy_0993

3. 3-Oxopropanoate:NAD+ oxidoreductase (decarboxylating, CoA-acetylating), EC 1.2.1.-, 1.2.1.18, 1.2.1.27
   CoA + 3-oxopropanoate + NAD(+) <=> NADH(2-) + CO(2) + acetyl-CoA(4-)  (intracellular)
   Genes: Dtpsy_1813 or Dtpsy_3456 or MetaCyc_GHOO_1844_MONOMER or MetaCyc_GHOO_3521_MONOMER

4. 3-Oxopropanoate:NADP+ oxidoreductase (decarboxylating, CoA-acetylating), EC 1.2.1.-, 1.2.1.18
   CO(2) + acetyl-CoA(4-) + NADPH <=> CoA + 3-oxopropanoate + NADP(+)  (intracellular)
   Genes: Dtpsy_1813 or Dtpsy_3456

5. L-Alanine:3-oxopropanoate aminotransferase, EC 2.6.1.18
   3-oxopropanoate + L-alanine zwitterion <=> beta-alanine zwitterion + pyruvate  (intracellular)
   Genes: Dtpsy_3455 or MetaCyc_GHOO_3520_MONOMER

6. beta-alanine:2-oxoglutarate aminotransferase, EC 2.6.1.19, 2.6.1.55
   3-oxopropanoate + L-glutamate <=> beta-alanine zwitterion + 2-oxoglutarate  (intracellular)
   Genes: Dtpsy_3455

7. 3-oxopropanoate:NADP+ oxidoreductase (CoA-malonylating), EC 1.2.1.-, 1.2.1.18, 1.2.1.75
   H(+) + malonyl-CoA(5-) + NADPH <=> CoA + 3-oxopropanoate + NADP(+)  (intracellular)
   Genes: Dtpsy_1813 or Dtpsy_3456

8. 3-hydroxypropanoate:NAD+ oxidoreductase, EC 1.1.1.59
   H(+) + NADH(2-) + 3-oxopropanoate <=> NAD(+) + 3-hydroxypropanoate  (intracellular)
   Genes: MetaCyc_GHOO_243_MONOMER

9. R03158, EC 3.1.2.4
   H(+) + CoA + 3-hydroxypropanoate <=> 3-hydroxypropanoyl-CoA(4-) + H2O  (intracellular)
   Genes: MetaCyc_GHOO_1278_MONOMER

10. 3-Hydroxypropionyl-CoA hydro-lyase, EC 4.2.1.116, 4.2.1.17
   H2O + acryloyl-CoA(4-) <=> 3-hydroxypropanoyl-CoA(4-)  (intracellular)
   Genes: Dtpsy_0124 or Dtpsy_2933 or MetaCyc_GHOO_1856_MONOMER

11. (S)-Methylmalonate semialdehyde:NAD+ oxidoreductase (CoA-propanoylating), EC 1.2.1.27
   CoA + NAD(+) + (S)-methylmalonate semialdehyde <=> NADH(2-) + CO(2) + propionyl-CoA(4-)  (intracellular)
   Genes: Dtpsy_1813 or Dtpsy_3456

12. 3-Oxopropanoate:NAD+ oxidoreductase (decarboxylating, CoA-acetylating), EC 1.2.1.18
   H(+) + NADH(2-) + (R)-methylmalonyl-CoA(5-) <=> CoA + NAD(+) + (S)-methylmalonate semialdehyde  (intracellular)
   Genes: Dtpsy_1813 or Dtpsy_3456

13. Propanoyl-CoA:carbon-dioxide ligase (ADP-forming), EC 6.4.1.3
   H(+) + (S)-methylmalonyl-CoA(5-) + ADP + phosphate <=> ATP + bicarbonate + propionyl-CoA(4-)  (intracellular)
   Genes: Dtpsy_1851 or Dtpsy_1853

14. Acetyl-CoA:carbon-dioxide ligase (ADP-forming), EC 6.4.1.2
   H(+) + malonyl-CoA(5-) + ADP + phosphate <=> acetyl-CoA(4-) + ATP + bicarbonate  (intracellular)
   Genes: Dtpsy_2089 or Dtpsy_2594 or Dtpsy_2948 or Dtpsy_2949 or Dtpsy_3422

15. propanoyl-CoA:phosphate propanoyltransferase, EC 2.3.1.8, 2.3.1.n10
   CoA + propanoyl phosphate <=> propionyl-CoA(4-) + phosphate  (intracellular)
   Genes: Dtpsy_1312

16. Propionyladenylate:CoA propionyltransferase, EC 6.2.1.1, 6.2.1.17
   H(+) + AMP + propionyl-CoA(4-) <=> CoA + propanoyl-AMP(1-)  (intracellular)
   Genes: Dtpsy_1825 or Dtpsy_0983

17. ATP:propanoate adenylyltransferase, EC 2.8.3.1, 6.2.1.1, 6.2.1.17
   H(+) + ATP + propionate <=> diphosphate(3-) + propanoyl-AMP(1-)  (intracellular)
   Genes: Dtpsy_1825 or Dtpsy_0983

18. propanoyl-CoA:oxaloacetate C-propanoyltransferase (thioester-hydrolysing, 1-carboxyethyl-forming), EC 2.3.3.5, 4.1.3.31
   H2O + oxaloacetate + propionyl-CoA(4-) <=> H(+) + (2R,3S)-2-methylcitrate + CoA  (intracellular)
   Genes: Dtpsy_2079

19. Propanoyl-CoA:(acceptor) 2,3-oxidoreductase, EC 1.3.8.7, 1.3.99.3
   Electron-transferring flavoprotein + propionyl-CoA(4-) <=> a reduced electron-transfer flavoprotein + acryloyl-CoA(4-)  (intracellular)
   Genes: Dtpsy_0078 or Dtpsy_0120 or Dtpsy_0224 or Dtpsy_1945

20. (2S,3R)-3-Hydroxybutane-1,2,3-tricarboxylate hydro-lyase, EC 4.2.1.99
   (2S,3R)-3-hydroxybutane-1,2,3-tricarboxylate <=> (Z)-but-2-ene-1,2,3-tricarboxylate + H2O  (intracellular)
   Genes: Dtpsy_2277 or MetaCyc_GHOO_2319_MONOMER

21. ATP:propanoate phosphotransferase, EC 2.7.2.1, 2.7.2.15
   ATP + propionate <=> propanoyl phosphate + ADP  (intracellular)
   Genes: Dtpsy_1295

22. 1-aminocyclopropane-1-carboxylate aminohydrolase (isomerizing), EC 3.5.99.7
   NH4(+) + 2-oxobutanoate <=> 1-aminocyclopropanecarboxylic acid zwitterion + H2O  (intracellular)
   Genes: Dtpsy_3150 or MetaCyc_GHOO_3204_MONOMER

23. Succinate:CoA ligase (ADP-forming), EC 6.2.1.4, 6.2.1.5
   ADP + phosphate + succinyl-CoA(5-) <=> CoA + succinate(2-) + ATP  (intracellular)
   Genes: Dtpsy_3391 or Dtpsy_3392

24. Succinate:CoA ligase (GDP-forming), EC 6.2.1.4
   H(+) + CoA + succinate(2-) + GTP <=> GDP(2-) + phosphate + succinyl-CoA(5-)  (intracellular)
   Genes: Dtpsy_3391 or Dtpsy_3392

25. (R)-Methylmalonyl-CoA CoA-carbonylmutase, EC 5.4.99.2
   succinyl-CoA(5-) <=> (R)-methylmalonyl-CoA(5-)  (intracellular)
   Genes: Dtpsy_1849

Genes: Dtpsy_3391, Dtpsy_3392, Dtpsy_0032, Dtpsy_0122, Dtpsy_0142, Dtpsy_1542, Dtpsy_1682, Dtpsy_1734, Dtpsy_2019, Dtpsy_3019, Dtpsy_3054, Dtpsy_1849, Dtpsy_1851, Dtpsy_1853, Dtpsy_1813, Dtpsy_3456, Dtpsy_0124, Dtpsy_2933, MetaCyc_GHOO_1856_MONOMER, Dtpsy_0993, MetaCyc_GHOO_1844_MONOMER, MetaCyc_GHOO_3521_MONOMER, Dtpsy_3455, MetaCyc_GHOO_3520_MONOMER, Dtpsy_2089, Dtpsy_2594, Dtpsy_2948, Dtpsy_2949, Dtpsy_3422, Dtpsy_1312, Dtpsy_2277, MetaCyc_GHOO_2319_MONOMER, Dtpsy_1825, Dtpsy_0983, Dtpsy_1295, Dtpsy_2079, Dtpsy_0078, Dtpsy_0120, Dtpsy_0224, Dtpsy_1945, Dtpsy_3150, MetaCyc_GHOO_3204_MONOMER, MetaCyc_GHOO_1278_MONOMER, MetaCyc_GHOO_243_MONOMER